Cardiolipin Biosynthesis CL(12:0/i-15:0/i-20:0/25:0) (SMP0621059)

Organism: Rattus norvegicus
Category: Metabolite Pathway / Metabolic
Propagated by homology from SMP0194132

Description
Cardiolipin (CL) is an important component of the inner mitochondrial membrane where it constitutes about 20% of the total lipid composition. It is essential for the optimal function of numerous enzymes that are involved in mitochondrial energy metabolism (Wikipedia). Cardiolipin biosynthesis occurs mainly in the mitochondria, but there also exists an alternative synthesis route for CDP-diacylglycerol that takes place in the endoplasmic reticulum. This second route may supplement this pathway. All membrane-localized enzymes are coloured dark green in the image. First, dihydroxyacetone phosphate (or glycerone phosphate) from glycolysis is used by the cytosolic enzyme glycerol-3-phosphate dehydrogenase [NAD(+)] to synthesize sn-glycerol 3-phosphate. Second, the mitochondrial outer membrane enzyme glycerol-3-phosphate acyltransferase esterifies an acyl-group to the sn-1 position of sn-glycerol 3-phosphate to form 1-acyl-sn-glycerol 3-phosphate (lysophosphatidic acid or LPA). Third, the enzyme 1-acyl-sn-glycerol-3-phosphate acyltransferase converts LPA into phosphatidic acid (PA or 1,2-diacyl-sn-glycerol 3-phosphate) by esterifying an acyl-group to the sn-2 position of the glycerol backbone. PA is then transferred to the inner mitochondrial membrane to continue cardiolipin synthesis. Fourth, magnesium-dependent phosphatidate cytidylyltransferase catalyzes the conversion of PA into CDP-diacylglycerol. Fifth, CDP-diacylglycerol--glycerol-3-phosphate 3-phosphatidyltransferase synthesizes phosphatidylglycerophosphate (PGP). Sixth, phosphatidylglycerophosphatase and protein-tyrosine phosphatase dephosphorylates PGP to form phosphatidylglycerol (PG). Last, cardiolipin synthase catalyzes the synthesis of cardiolipin by transferring a phosphatidyl group from a second CDP-diacylglycerol to PG. It requires a divalent metal cation cofactor.

References
PMID 15057822, PMID 22673903, PMID 15489334, PMID 15632090